Path2Models BMID000000142646: Naphthalene degradation
Organism: Rivularia sp. PCC 7116
2 reactions and 1 gene.
The model assigns no subsystems; reactions are grouped by the KEGG pathway of their KEGG reaction, so a group may be only a fragment of its pathway. Arrows are two-way because the pipeline did not curate directions.

- H(+) + NADH(2-) + 1-naphthaldehyde <-> (1-naphthyl)methanol + NAD(+) in the intracellular. 1-hydroxymethylnaphthalene:NAD+ oxidoreductase (EC 1.1.1.1), encoded by Riv7116_2024.
- H(+) + NADH(2-) + 2-naphthaldehyde <-> (2-naphthyl)methanol + NAD(+) in the intracellular. (2-naphthyl)methanol:NAD+ oxidoreductase (EC 1.1.1.1, 1.1.1.90), encoded by Riv7116_2024.